queuosine biosynthesis in an organism or community that the file does not name
Subsystem of bin_084 (David-Lee86/min-com-choc), a genome-scale metabolic model of an organism or community that the file does not name. It holds 4 reactions and 3 genes.

1. queuine:NADP+ oxidoreductase (RXN0-4022)
   preQ0 + 2 NADPH + 3 H+ → preQ1 + 2 NADP+  (cytosol)
   Genes: bin_084_contig1_883248_883919_+

2. Q-insertase (RXN0-1321)
   a guanine34 in tRNA + preQ1 → a 7-aminomethyl-7-deazaguanosine34 in tRNA + guanine  (cytosol)
   Genes: bin_084_contig1_742640_743764_-

3. S-adenosylmethionine:tRNA ribosyltransferase-isomerase (RXN0-1342)
   S-adenosyl-L-methionine + a 7-aminomethyl-7-deazaguanosine34 in tRNA → an epoxyqueuosine34 in tRNA + adenine + L-methionine + H+  (cytosol)
   Genes: bin_084_contig1_743849_744919_-

4. RXN-12104
   an epoxyqueuosine34 in tRNA + a reduced two electron carrier → a queuosine34 in tRNA + an oxidized electron carrier + H2O  (cytosol)

Genes: bin_084_contig1_883248_883919_+, bin_084_contig1_743849_744919_-, bin_084_contig1_742640_743764_-